One subsystem of AAA044N04Balanced (celawson87/reverseEcology), a genome-scale metabolic model of an organism or community that the file does not name: 4 reactions and 4 genes.

- LL-2,6-Diaminopimelate ⇌ meso-2,6-Diaminopimelate in the cytoplasm. LL-2,6-Diaminoheptanedioate 2-epimerase (EC 5.1.1.7), encoded by kb|g.236173.CDS.355.
- H+ + meso-2,6-Diaminopimelate → CO2 + L-Lysine in the cytoplasm. meso-2,6-Diaminoheptanedioate carboxy-lyase (EC 4.1.1.20), encoded by kb|g.236173.CDS.104.
- H2O + Succinyl-CoA + tetrahydrodipicolinate → CoA + N-Succinyl-L-2-amino-6-oxopimelate in the cytoplasm. Succinyl-CoA:2,3,4,5-tetrahydropyridine-2,6-dicarboxylate (EC 2.3.1.117), encoded by kb|g.236173.CDS.881.
- 2-Oxoglutarate + N-Succinyl-L-2,6-diaminopimelate ⇌ L-Glutamate + N-Succinyl-L-2-amino-6-oxopimelate in the cytoplasm. N-Succinyl-L-2,6-diaminoheptanedioate:2-ocoglytarate (EC 2.6.1.17), encoded by kb|g.236173.CDS.902.

Subsystem: Lysine Biosynthesis DAP Pathway